4 hydroxyphenylacetate catabolism in Prevotella bergensis DSM 17361
Subsystem of EMBL GEMs Prevotella bergensis DSM 17361, a genome-scale metabolic model of Prevotella bergensis DSM 17361. It holds 3 reactions and 2 genes.
The model file names no subsystems; reactions are grouped by the subsystem or pathway that their identifiers have in BiGG, VMH, KEGG or MetaCyc, so a group may be only a fragment of its pathway.

reaction | equation | compartment | EC | gene rule | PMID
4 hydroxyphenylacetate 3 monooxygenase FADH2 | FADH2 + O2 + 4-Hydroxyphenylacetate -> FAD + H2O + 3-4-Dihydroxyphenylacetate | cytosol | 1.14.14.9 | WP_007173729.1 | -
3 4 dihydroxyphenylacetate 2 3 dioxygenase | O2 + 3-4-Dihydroxyphenylacetate -> H+ + 2-Hydroxy-5-carboxymethylmuconate-Semialdehyde | cytosol | 1.13.11.15 | - | -
5 carboxy 2 oxohept 3 enedioate decarboxylation | H+ + 5-Carboxy-2-oxohept-3-enedioate -> CO2 + 2-Hydroxyhepta-2-4-dienedioate | cytosol | - | WP_007174866.1 | -

Genes: WP_007173729.1, WP_007174866.1